Glycine, serine, alanine, and threonine metabolism in Bacteroides salyersiae WAL 10018 = DSM 18765 = JCM 12988
Subsystem of AGORA 1.03 Bacteroides salyersiae WAL 10018 = DSM 18765 = JCM 12988, a genome-scale metabolic model of Bacteroides salyersiae WAL 10018 = DSM 18765 = JCM 12988. It holds 21 reactions and 25 genes.

- L-aspartate(1-) + ATP -> 4-Phospho-L-aspartate + ADP in the cytosol. aspartate kinase, irreversible, encoded by 1121101.3.peg.1305 or 1121101.3.peg.1336 or 1121101.3.peg.3016.
- L-Aspartate 4-semialdehyde + NADP+ + phosphate <-> 4-Phospho-L-aspartate + H+ + NADPH in the cytosol. aspartate-semialdehyde dehydrogenase (EC 1.2.1.11), encoded by 1121101.3.peg.1505.
- Choline sulfate + H2O -> Choline + H+ + sulfate in the cytosol. Choline sulfate sulfohydrolase (EC 3.1.6.6), encoded by g.29562.CDS.2819 or g.29562.CDS.2163 or g.29562.CDS.2705 or g.29562.CDS.1112.
- Choline + NAD+ -> betaine aldehyde + H+ + NADH in the cytosol. choline dehydrogenase (EC 1.1.1, 1.1.1.1), encoded by g.29562.CDS.1176.
- H+ + 3-hydroxypyruvate + NADH <-> D-glycerate + NAD+ in the cytosol. glycerate dehydrogenase, encoded by g.29562.CDS.520 or g.29562.CDS.520 or g.29562.CDS.520.
- H+ + 3-hydroxypyruvate + NADPH <-> D-glycerate + NADP+ in the cytosol. Glycerate dehydrogenase (NADP), encoded by g.29562.CDS.520 or g.29562.CDS.520.
- L-homoserine + NAD+ <-> L-Aspartate 4-semialdehyde + H+ + NADH in the cytosol. homoserine dehydrogenase (NADH), encoded by 1121101.3.peg.1305.
- L-homoserine + NADP+ <-> L-Aspartate 4-semialdehyde + H+ + NADPH in the cytosol. homoserine dehydrogenase (NADPH) (EC 1.1.1.3), encoded by 1121101.3.peg.1305.
- ATP + L-homoserine -> ADP + H+ + O-phosphonato-L-homoserine(2-) in the cytosol. homoserine kinase (EC 2.7.1.39), encoded by 1121101.3.peg.1304.
- H2O + O-phosphonato-L-homoserine(2-) -> phosphate + L-threonine in the cytosol. Threonine Synthase (EC 4.2.3.1), encoded by 1121101.3.peg.1303.
- L-threonine -> acetaldehyde + Glycine in the cytosol. Threonine aldolase, encoded by 1121101.3.peg.2433.
- Glycine + H+ + Lipoylprotein -> S-Aminomethyldihydrolipoylprotein + CO2 in the cytosol. glycine-cleavage complex (EC 1.4.4.2), encoded by g.29562.CDS.3255.
- S-Aminomethyldihydrolipoylprotein + 5,6,7,8-Tetrahydrofolate -> Dihydrolipolprotein + 5,10-Methylenetetrahydrofolate + Ammonium in the cytosol. glycine cleavage complex (EC 2.1.2.10), encoded by (g.29562.CDS.646 and g.29562.CDS.2219) or g.29562.CDS.1199.
- Dihydrolipolprotein + NAD+ -> H+ + Lipoylprotein + NADH in the cytosol. glycine-cleavage complex (EC 1.8.1.4), encoded by g.29562.CDS.2665 or (g.29562.CDS.3255 and g.29562.CDS.2219) or (unknown gene and g.29562.CDS.2219 and unknown gene).
- L-serine + 5,6,7,8-Tetrahydrofolate <-> Glycine + H2O + 5,10-Methylenetetrahydrofolate in the cytosol. Glycine Hydroxymethyltransferase, Reversible (EC 2.1.2.1), encoded by 1121101.3.peg.3486.
- Acetyl-CoA + Glycine <-> L-2-amino-3-oxobutanoic acid + CoA in the cytosol. glycine C-acetyltransferase (EC 2.3.1.29, 2.3.1.37), encoded by 1121101.3.peg.3020.
- NAD+ + L-threonine -> L-2-amino-3-oxobutanoic acid + H+ + NADH in the cytosol. L-threonine dehydrogenase (EC 1.1.1.103), encoded by 1121101.3.peg.3021.
- L-threonine -> 2-Oxobutanoate + Ammonium in the cytosol. L-Threonine Deaminase (EC 4.3.1.19), no gene assigned.
- 3-Phospho-D-glycerate + NAD+ <-> 3-phosphonatooxypyruvate(3-) + H+ + NADH in the cytosol. 3-Phospho-D-glycerateNAD+ 2-oxidoreductase, encoded by 1121101.3.peg.3532 or 1121101.3.peg.3597.
- 3-phosphonatooxypyruvate(3-) + L-glutamate(1-) -> 2-Oxoglutarate + O-Phospho-L-serine in the cytosol. Phosphoserine Transaminase (EC 2.6.1.52), encoded by 1121101.3.peg.3533.
- H2O + O-Phospho-L-serine -> phosphate + L-serine in the cytosol. Phosphoserine Phosphatase (L-Serine) (EC 3.1.3.3), encoded by 1121101.3.peg.3373.

Genes: 1121101.3.peg.1505, 1121101.3.peg.1305, 1121101.3.peg.1336, 1121101.3.peg.3016, g.29562.CDS.1176, g.29562.CDS.2819, g.29562.CDS.2163, g.29562.CDS.2705, g.29562.CDS.1112, g.29562.CDS.3255, g.29562.CDS.646, g.29562.CDS.2219, g.29562.CDS.1199, g.29562.CDS.2665, 1121101.3.peg.3486, 1121101.3.peg.3020, g.29562.CDS.520, 1121101.3.peg.1304, 1121101.3.peg.3532, 1121101.3.peg.3597, 1121101.3.peg.3533, 1121101.3.peg.3373, 1121101.3.peg.2433, 1121101.3.peg.3021, 1121101.3.peg.1303